Carbon metabolism - Tetrapisispora phaffii
KEGG pathway tpf01200
Organism: Tetrapisispora phaffii (Eukaryotes > Fungi > Ascomycetes > Saccharomycetes)
The steps and any description are KEGG's general ones. This genome's genes are matched to them by orthology.
Class: Pathway map

Pentose phosphate pathway (Pentose phosphate cycle) (module M00004, complete in this genome)
Step 1: beta-D-Glucose 6-phosphate => D-Glucono-1,5-lactone 6-phosphate. beta-D-Glucose 6-phosphate + NADP+ <=> D-Glucono-1,5-lactone 6-phosphate + NADPH + H+ (R02736, EC 1.1.1.363, 1.1.1.49). Catalysed by glucose-6-phosphate 1-dehydrogenase: TPHA0P01820 (TPHA_0P01820). Alternatively: beta-D-Glucose 6-phosphate + NAD+ <=> D-Glucono-1,5-lactone 6-phosphate + NADH + H+ (R10907, EC 1.1.1.363). Catalysed by glucose-6-phosphate 1-dehydrogenase: TPHA0P01820.
Step 2: D-Glucono-1,5-lactone 6-phosphate => 6-Phospho-D-gluconate. D-Glucono-1,5-lactone 6-phosphate + H2O <=> 6-Phospho-D-gluconate (R02035, EC 3.1.1.31). Catalysed by 6-phosphogluconolactonase: TPHA0A05240 (TPHA_0A05240), TPHA0H02320 (TPHA_0H02320).
Step 3: 6-Phospho-D-gluconate => D-Ribulose 5-phosphate. 6-Phospho-D-gluconate + NADP+ <=> D-Ribulose 5-phosphate + CO2 + NADPH + H+ (R01528, EC 1.1.1.44). Catalysed by 6-phosphogluconate dehydrogenase: TPHA0A05350 (TPHA_0A05350). Alternatively: 6-Phospho-D-gluconate + NAD+ <=> D-Ribulose 5-phosphate + CO2 + NADH + H+ (R10221, EC 1.1.1.343). Catalysed by 6-phosphogluconate dehydrogenase: TPHA0A05350.
Step 4: D-Ribulose 5-phosphate <=> D-Xylulose 5-phosphate (R01529, EC 5.1.3.1). Catalysed by ribulose-phosphate 3-epimerase: TPHA0B03170 (TPHA_0B03170).
Step 5: From the product of step 3: D-Ribulose 5-phosphate <=> D-Ribose 5-phosphate. D-Ribose 5-phosphate <=> D-Ribulose 5-phosphate (R01056, EC 5.3.1.6). Catalysed by ribose 5-phosphate isomerase A: TPHA0F01610 (TPHA_0F01610).
Step 6: D-Ribose 5-phosphate + D-Xylulose 5-phosphate <=> Sedoheptulose 7-phosphate + D-Glyceraldehyde 3-phosphate. Sedoheptulose 7-phosphate + D-Glyceraldehyde 3-phosphate <=> D-Ribose 5-phosphate + D-Xylulose 5-phosphate (R01641, EC 2.2.1.1). Catalysed by transketolase: TPHA0A03490 (TPHA_0A03490), TPHA0M01660 (TPHA_0M01660).
Step 7: Sedoheptulose 7-phosphate + D-Glyceraldehyde 3-phosphate <=> D-Erythrose 4-phosphate + D-Fructose 6-phosphate (R08575, EC 2.2.1.2). Catalysed by transaldolase: TPHA0F01080 (TPHA_0F01080), TPHA0J00660 (TPHA_0J00660).
Step 8: D-Erythrose 4-phosphate + D-Xylulose 5-phosphate <=> D-Fructose 6-phosphate + D-Glyceraldehyde 3-phosphate. D-Fructose 6-phosphate + D-Glyceraldehyde 3-phosphate <=> D-Erythrose 4-phosphate + D-Xylulose 5-phosphate (R01067, EC 2.2.1.1). Catalysed by transketolase: TPHA0A03490, TPHA0M01660.
Step 9: D-Fructose 6-phosphate <=> alpha-D-Glucose 6-phosphate. alpha-D-Glucose 6-phosphate <=> D-Fructose 6-phosphate (R13199, EC 5.3.1.9). Catalysed by glucose-6-phosphate isomerase: TPHA0L01710 (TPHA_0L01710).
Step 10: alpha-D-Glucose 6-phosphate <=> beta-D-Glucose 6-phosphate (R02739, EC 5.3.1.9). Catalysed by glucose-6-phosphate isomerase: TPHA0L01710.

Glycolysis (Embden-Meyerhof pathway), glucose => pyruvate (module M00001, complete in this genome)
Step 1: alpha-D-Glucose => alpha-D-Glucose 6-phosphate. ATP + alpha-D-Glucose <=> ADP + alpha-D-Glucose 6-phosphate (R01786, EC 2.7.1.1). Catalysed by hexokinase: TPHA0B01640 (TPHA_0B01640), TPHA0B04850 (TPHA_0B04850), TPHA0E03770 (TPHA_0E03770), TPHA0G03730 (TPHA_0G03730).
Step 2: alpha-D-Glucose 6-phosphate <=> D-Fructose 6-phosphate. Reaction R13199 (TPHA0L01710), as in step 9 of module M00004.
Step 3: D-Fructose 6-phosphate => D-Fructose 1,6-bisphosphate. ATP + D-Fructose 6-phosphate <=> ADP + D-Fructose 1,6-bisphosphate (R00756, EC 2.7.1.11). Catalysed by 6-phosphofructokinase 1: TPHA0A05200 (TPHA_0A05200), TPHA0H02160 (TPHA_0H02160).
Step 4: D-Fructose 1,6-bisphosphate <=> Glycerone phosphate + D-Glyceraldehyde 3-phosphate (R01068, EC 4.1.2.13). Catalysed by fructose-bisphosphate aldolase, class II: TPHA0C02720 (TPHA_0C02720), TPHA0N01360 (TPHA_0N01360).
Step 5: Glycerone phosphate <=> D-Glyceraldehyde 3-phosphate. D-Glyceraldehyde 3-phosphate <=> Glycerone phosphate (R01015, EC 5.3.1.1). Catalysed by triosephosphate isomerase (TIM): TPHA0M01210 (TPHA_0M01210).
Step 6: D-Glyceraldehyde 3-phosphate <=> 3-Phospho-D-glyceroyl phosphate. D-Glyceraldehyde 3-phosphate + Orthophosphate + NAD+ <=> 3-Phospho-D-glyceroyl phosphate + NADH + H+ (R01061, EC 1.2.1.12). Catalysed by glyceraldehyde 3-phosphate dehydrogenase (phosphorylating): TPHA0A04720 (TPHA_0A04720).
Step 7: 3-Phospho-D-glyceroyl phosphate <=> 3-Phospho-D-glycerate. ATP + 3-Phospho-D-glycerate <=> ADP + 3-Phospho-D-glyceroyl phosphate (R01512, EC 2.7.2.3). Catalysed by phosphoglycerate kinase: TPHA0O00990 (TPHA_0O00990).
Step 8: 3-Phospho-D-glycerate <=> 2-Phospho-D-glycerate. 2-Phospho-D-glycerate <=> 3-Phospho-D-glycerate (R01518, EC 5.4.2.11). Catalysed by 2,3-bisphosphoglycerate-dependent phosphoglycerate mutase: TPHA0E02380 (TPHA_0E02380), TPHA0P00600 (TPHA_0P00600).
Step 9: 2-Phospho-D-glycerate <=> Phosphoenolpyruvate. 2-Phospho-D-glycerate <=> Phosphoenolpyruvate + H2O (R00658, EC 4.2.1.11). Catalysed by enolase 1/2/3: TPHA0H01210 (TPHA_0H01210).
Step 10: Phosphoenolpyruvate => Pyruvate. ATP + Pyruvate <=> ADP + Phosphoenolpyruvate (R00200, EC 2.7.1.40). Catalysed by pyruvate kinase: TPHA0H02840 (TPHA_0H02840).

Citrate cycle (TCA cycle, Krebs cycle) (module M00009, complete in this genome)
Step 1: Acetyl-CoA + Oxaloacetate <=> Citrate. Citrate + CoA <=> Acetyl-CoA + H2O + Oxaloacetate (R00351, EC 2.3.3.1). Catalysed by citrate synthase: TPHA0B03840 (TPHA_0B03840), TPHA0P00500 (TPHA_0P00500).
Step 2: Citrate => Isocitrate. Citrate <=> cis-Aconitate + H2O (R01325, EC 4.2.1.3). Catalysed by aconitate hydratase: TPHA0K01970 (TPHA_0K01970). Then: Isocitrate <=> cis-Aconitate + H2O (R01900, EC 4.2.1.3). Catalysed by aconitate hydratase: TPHA0K01970. Alternatively: Citrate <=> Isocitrate (R01324, EC 4.2.1.3). Catalysed by aconitate hydratase: TPHA0K01970.
Step 3: Isocitrate => 2-Oxoglutarate. Isocitrate + NADP+ <=> Oxalosuccinate + NADPH + H+ (R01899, EC 1.1.1.42). Catalysed by isocitrate dehydrogenase: TPHA0B02210 (TPHA_0B02210), TPHA0B03660 (TPHA_0B03660). Then: Oxalosuccinate <=> 2-Oxoglutarate + CO2 (R00268, EC 1.1.1.42). Catalysed by isocitrate dehydrogenase: TPHA0B02210, TPHA0B03660. Alternatively: Isocitrate + NADP+ <=> 2-Oxoglutarate + CO2 + NADPH + H+ (R00267, EC 1.1.1.42). Catalysed by isocitrate dehydrogenase: TPHA0B02210, TPHA0B03660. Alternatively: Isocitrate + NAD+ <=> 2-Oxoglutarate + CO2 + NADH + H+ (R00709, EC 1.1.1.41). Catalysed by isocitrate dehydrogenase (NAD+): TPHA0D01560 (TPHA_0D01560), TPHA0E01480 (TPHA_0E01480), TPHA0J02770 (TPHA_0J02770).
Step 4: 2-Oxoglutarate + Enzyme N6-(lipoyl)lysine => [Dihydrolipoyllysine-residue succinyltransferase] S-succinyldihydrolipoyllysine. 2-Oxoglutarate + Thiamin diphosphate <=> 3-Carboxy-1-hydroxypropyl-ThPP + CO2 (R00621, EC 1.2.4.2). Catalysed by 2-oxoglutarate dehydrogenase E1 component: TPHA0F01330 (TPHA_0F01330). Then: 3-Carboxy-1-hydroxypropyl-ThPP + Enzyme N6-(lipoyl)lysine <=> [Dihydrolipoyllysine-residue succinyltransferase] S-succinyldihydrolipoyllysine + Thiamin diphosphate (R03316, EC 1.2.4.2). Catalysed by 2-oxoglutarate dehydrogenase E1 component: TPHA0F01330. Alternatively: 2-Oxoglutarate + Enzyme N6-(lipoyl)lysine <=> [Dihydrolipoyllysine-residue succinyltransferase] S-succinyldihydrolipoyllysine + CO2 (R01700, EC 1.2.4.2). Catalysed by 2-oxoglutarate dehydrogenase E1 component: TPHA0F01330.
Step 5: [Dihydrolipoyllysine-residue succinyltransferase] S-succinyldihydrolipoyllysine => Succinyl-CoA + Enzyme N6-(dihydrolipoyl)lysine. Succinyl-CoA + Enzyme N6-(dihydrolipoyl)lysine <=> CoA + [Dihydrolipoyllysine-residue succinyltransferase] S-succinyldihydrolipoyllysine (R02570, EC 2.3.1.61). Catalysed by 2-oxoglutarate dehydrogenase E2 component (dihydrolipoamide succinyltransferase): TPHA0A01530 (TPHA_0A01530).
Step 6: Enzyme N6-(dihydrolipoyl)lysine => Enzyme N6-(lipoyl)lysine. Enzyme N6-(dihydrolipoyl)lysine + NAD+ <=> Enzyme N6-(lipoyl)lysine + NADH + H+ (R07618, EC 1.8.1.4). Catalysed by dihydrolipoyl dehydrogenase: TPHA0D00520 (TPHA_0D00520).
Step 7: Succinyl-CoA <=> Succinate. GTP + Succinate + CoA <=> GDP + Orthophosphate + Succinyl-CoA (R00432, EC 6.2.1.4). Catalysed by succinyl-CoA synthetase alpha subunit: TPHA0E01470 (TPHA_0E01470); succinyl-CoA synthetase beta subunit: TPHA0A05220 (TPHA_0A05220). Alternatively: ITP + Succinate + CoA <=> IDP + Orthophosphate + Succinyl-CoA (R00727, EC 6.2.1.4). Catalysed by succinyl-CoA synthetase alpha subunit: TPHA0E01470; succinyl-CoA synthetase beta subunit: TPHA0A05220.
Step 8: Succinate <=> Fumarate. Quinone + Succinate <=> Hydroquinone + Fumarate (R02164, EC 1.3.5.1). Catalysed by succinate dehydrogenase (ubiquinone) flavoprotein subunit: TPHA0E02930 (TPHA_0E02930); succinate dehydrogenase (ubiquinone) iron-sulfur subunit: TPHA0F00210 (TPHA_0F00210); succinate dehydrogenase (ubiquinone) cytochrome b560 subunit: TPHA0G02790 (TPHA_0G02790); succinate dehydrogenase (ubiquinone) membrane anchor subunit: TPHA0C02440 (TPHA_0C02440).
Step 9: Fumarate <=> (S)-Malate. (S)-Malate <=> Fumarate + H2O (R01082, EC 4.2.1.2). Catalysed by fumarate hydratase, class II: TPHA0J00270 (TPHA_0J00270).
Step 10: (S)-Malate <=> Oxaloacetate. (S)-Malate + NAD+ <=> Oxaloacetate + NADH + H+ (R00342, EC 1.1.1.37). Catalysed by malate dehydrogenase: TPHA0A00460 (TPHA_0A00460), TPHA0G02100 (TPHA_0G02100), TPHA0L01990 (TPHA_0L01990), TPHA0P01350 (TPHA_0P01350).

Glyoxylate cycle (module M00012, complete in this genome)
Step 1: Acetyl-CoA + Oxaloacetate <=> Citrate. Reaction R00351 (TPHA0B03840, TPHA0P00500), as in step 1 of module M00009.
Step 2: Citrate => cis-Aconitate. Reaction R01325 (TPHA0K01970), as in step 2 of module M00009.
Step 3: cis-Aconitate => Isocitrate. Reaction R01900 (TPHA0K01970), as in step 2 of module M00009.
Step 4: Isocitrate => Glyoxylate. Isocitrate <=> Succinate + Glyoxylate (R00479, EC 4.1.3.1). Catalysed by isocitrate/methylisocitrate lyase: TPHA0H00600 (TPHA_0H00600), TPHA0J00910 (TPHA_0J00910).
Step 5: Acetyl-CoA + Glyoxylate <=> (S)-Malate. (S)-Malate + CoA <=> Acetyl-CoA + H2O + Glyoxylate (R00472, EC 2.3.3.9). Catalysed by malate synthase: TPHA0F01860 (TPHA_0F01860).
Step 6: (S)-Malate <=> Oxaloacetate. Reaction R00342 (TPHA0A00460, TPHA0G02100, TPHA0L01990, TPHA0P01350), as in step 10 of module M00009.

Glycine cleavage system (module M00621, complete in this genome)
Step 1: Glycine + Lipoylprotein <=> [Protein]-S8-aminomethyldihydrolipoyllysine + CO2 (R03425, EC 1.4.4.2). Catalysed by glycine cleavage system P protein (glycine dehydrogenase): TPHA0H01960 (TPHA_0H01960).
Step 2: [Protein]-S8-aminomethyldihydrolipoyllysine + Tetrahydrofolate <=> Dihydrolipoylprotein + 5,10-Methylenetetrahydrofolate + Ammonia (R04125, EC 2.1.2.10). Catalysed by glycine cleavage system T protein (aminomethyltransferase): TPHA0M00880 (TPHA_0M00880).
Step 3: Dihydrolipoylprotein => Lipoylprotein. Dihydrolipoylprotein + NAD+ <=> Lipoylprotein + NADH + H+ (R03815, EC 1.8.1.4). Catalysed by dihydrolipoyl dehydrogenase: TPHA0D00520.
Step 4: From the substrate of step 2: Glycine + Tetrahydrofolate => Ammonia + 5,10-Methylenetetrahydrofolate. Glycine + Tetrahydrofolate + NAD+ <=> 5,10-Methylenetetrahydrofolate + Ammonia + CO2 + NADH + H+ (R01221, EC 1.4.1.27). Catalysed by glycine cleavage system P protein (glycine dehydrogenase): TPHA0H01960; dihydrolipoyl dehydrogenase: TPHA0D00520; glycine cleavage system T protein (aminomethyltransferase): TPHA0M00880; glycine cleavage system H protein: TPHA0N00260 (TPHA_0N00260).

Serine biosynthesis, glycerate-3P => serine (module M00020, complete in this genome)
Step 1: 3-Phospho-D-glycerate => 3-Phosphonooxypyruvate. 3-Phospho-D-glycerate + NAD+ <=> 3-Phosphonooxypyruvate + NADH + H+ (R01513, EC 1.1.1.95). Catalysed by D-3-phosphoglycerate dehydrogenase / 2-oxoglutarate reductase: TPHA0J01050 (TPHA_0J01050).
Step 2: 3-Phosphonooxypyruvate => O-Phospho-L-serine. O-Phospho-L-serine + 2-Oxoglutarate <=> 3-Phosphonooxypyruvate + L-Glutamate (R04173, EC 2.6.1.52). Catalysed by phosphoserine aminotransferase: TPHA0F02720 (TPHA_0F02720).
Step 3: O-Phospho-L-serine => L-Serine. O-Phospho-L-serine + H2O <=> L-Serine + Orthophosphate (R00582, EC 3.1.3.3). Catalysed by phosphoserine phosphatase: TPHA0A04910 (TPHA_0A04910).

Reductive pentose phosphate cycle (Calvin cycle) (module M00165, partly present)
Step 1: CO2 + D-Ribulose 1,5-bisphosphate => 3-Phospho-D-glycerate. Reaction R00024. No gene is listed for this step.
Step 2: 3-Phospho-D-glycerate <=> 3-Phospho-D-glyceroyl phosphate. Reaction R01512 (TPHA0O00990), as in step 7 of module M00001.
Step 3: 3-Phospho-D-glyceroyl phosphate <=> D-Glyceraldehyde 3-phosphate. Reaction R01061 (TPHA0A04720), as in step 6 of module M00001.
Step 4: D-Glyceraldehyde 3-phosphate <=> Glycerone phosphate. Reaction R01015 (TPHA0M01210), as in step 5 of module M00001.
Step 5: D-Glyceraldehyde 3-phosphate + Glycerone phosphate <=> D-Fructose 1,6-bisphosphate. Reaction R01068 (TPHA0C02720, TPHA0N01360), as in step 4 of module M00001.
Step 6: D-Fructose 1,6-bisphosphate => D-Fructose 6-phosphate. D-Fructose 1,6-bisphosphate + H2O <=> D-Fructose 6-phosphate + Orthophosphate (R00762, EC 3.1.3.11). Catalysed by fructose-1,6-bisphosphatase I: TPHA0B00900 (TPHA_0B00900).
Step 7: D-Fructose 6-phosphate + D-Glyceraldehyde 3-phosphate <=> D-Erythrose 4-phosphate + D-Xylulose 5-phosphate. Reaction R01067 (TPHA0A03490, TPHA0M01660), as in step 8 of module M00004.
Step 8: D-Erythrose 4-phosphate + Glycerone phosphate => Sedoheptulose 1,7-bisphosphate. Sedoheptulose 1,7-bisphosphate <=> Glycerone phosphate + D-Erythrose 4-phosphate (R01829, EC 4.1.2.13). Catalysed by fructose-bisphosphate aldolase, class II: TPHA0C02720, TPHA0N01360.
Step 9: From the product of step 7: D-Erythrose 4-phosphate + D-Fructose 6-phosphate <=> Sedoheptulose 7-phosphate + D-Glyceraldehyde 3-phosphate. Reaction R08575 (TPHA0F01080, TPHA0J00660), as in step 7 of module M00004.
Step 10: From the product of step 8: Sedoheptulose 1,7-bisphosphate => Sedoheptulose 7-phosphate. Reaction R01845. No gene is listed for this step.
Step 11: Sedoheptulose 7-phosphate + D-Glyceraldehyde 3-phosphate <=> D-Ribose 5-phosphate + D-Xylulose 5-phosphate. Reaction R01641 (TPHA0A03490, TPHA0M01660), as in step 6 of module M00004.
Step 12: D-Ribose 5-phosphate <=> D-Ribulose 5-phosphate. Reaction R01056 (TPHA0F01610), as in step 5 of module M00004.
Step 13: From the product of step 11: D-Xylulose 5-phosphate <=> D-Ribulose 5-phosphate. Reaction R01529 (TPHA0B03170), as in step 4 of module M00004.
Step 14: D-Ribulose 5-phosphate => D-Ribulose 1,5-bisphosphate. Reaction R01523. No gene is listed for this step.

Photorespiration (module M00532, partly present)
Step 1: D-Ribulose 1,5-bisphosphate => 2-Phosphoglycolate + 3-Phospho-D-glycerate. Reaction R03140. No gene is listed for this step.
Step 2: 2-Phosphoglycolate => Glycolate. Reaction R01334. No gene is listed for this step.
Step 3: Glycolate + Oxygen => Glyoxylate + Hydrogen peroxide. Reaction R00475. No gene is listed for this step.
Step 4: Hydrogen peroxide => Oxygen. 2 Hydrogen peroxide <=> Oxygen + 2 H2O (R00009, EC 1.11.1.6). Catalysed by catalase: TPHA0C01690 (TPHA_0C01690), TPHA0J01180 (TPHA_0J01180), TPHA0L02360 (TPHA_0L02360), TPHA0P01840 (TPHA_0P01840).
Step 5: From the product of step 3: Glyoxylate + L-Glutamate => 2-Oxoglutarate + Glycine. Glycine + 2-Oxoglutarate <=> Glyoxylate + L-Glutamate (R00372, EC 2.6.1.44). Catalysed by alanine-glyoxylate transaminase / serine-glyoxylate transaminase / serine-pyruvate transaminase: TPHA0D00400 (TPHA_0D00400).
* Alternative to step 5: Glyoxylate => Glycine. L-Alanine + Glyoxylate <=> Pyruvate + Glycine (R00369, EC 2.6.1.44). Catalysed by alanine-glyoxylate transaminase / serine-glyoxylate transaminase / serine-pyruvate transaminase: TPHA0D00400.
Step 6: Glycine => L-Serine. 5,10-Methylenetetrahydrofolate + Glycine + H2O <=> Tetrahydrofolate + L-Serine (R00945, EC 2.1.2.1). Catalysed by glycine hydroxymethyltransferase: TPHA0D00410 (TPHA_0D00410), TPHA0O01370 (TPHA_0O01370), TPHA0P00240 (TPHA_0P00240).
Step 7: L-Serine + Glyoxylate <=> Hydroxypyruvate + Glycine (R00588, EC 2.6.1.45). Catalysed by alanine-glyoxylate transaminase / serine-glyoxylate transaminase / serine-pyruvate transaminase: TPHA0D00400.
Step 8: Hydroxypyruvate => D-Glycerate. Reaction R01388 or R01392. No gene is listed for this step.
Step 9: D-Glycerate => 3-Phospho-D-glycerate. ATP + D-Glycerate <=> ADP + 3-Phospho-D-glycerate (R01514, EC 2.7.1.31). Catalysed by D-glycerate 3-kinase: TPHA0A04860 (TPHA_0A04860).
Step 10: From the product of step 7: Glycine => Ammonia. Reaction R01221 (TPHA0H01960, TPHA0D00520, TPHA0M00880, TPHA0N00260), as in step 4 of module M00621.

C4-dicarboxylic acid cycle, NAD - malic enzyme type (module M00171, partly present)
Step 1: Phosphoenolpyruvate => Oxaloacetate. Reaction R00345. No gene is listed for this step.
Step 2: Oxaloacetate <=> L-Aspartate. L-Aspartate + 2-Oxoglutarate <=> Oxaloacetate + L-Glutamate (R00355, EC 2.6.1.1). Catalysed by aspartate aminotransferase, cytoplasmic: TPHA0G02780 (TPHA_0G02780); aspartate aminotransferase, mitochondrial: TPHA0G03160 (TPHA_0G03160).
Step 3: L-Aspartate <=> Oxaloacetate. Reaction R00355 (TPHA0G02780, TPHA0G03160), as in step 2 of module M00171.
Step 4: Oxaloacetate <=> (S)-Malate. Reaction R00342 (TPHA0A00460, TPHA0G02100, TPHA0L01990, TPHA0P01350), as in step 10 of module M00009.
Step 5: (S)-Malate <=> Pyruvate. (S)-Malate + NAD+ <=> Pyruvate + CO2 + NADH + H+ (R00214, EC 1.1.1.38). Catalysed by malate dehydrogenase (oxaloacetate-decarboxylating): TPHA0C04170 (TPHA_0C04170), TPHA0G03490 (TPHA_0G03490).
Step 6: Pyruvate <=> L-Alanine. L-Alanine + 2-Oxoglutarate <=> Pyruvate + L-Glutamate (R00258, EC 2.6.1.2). Catalysed by alanine transaminase: TPHA0A01800 (TPHA_0A01800), TPHA0J00750 (TPHA_0J00750).
Step 7: L-Alanine <=> Pyruvate. Reaction R00258 (TPHA0A01800, TPHA0J00750), as in step 6 of module M00171.
Step 8: Pyruvate => Phosphoenolpyruvate. Reaction R00206. No gene is listed for this step.

Malonate semialdehyde pathway, propanoyl-CoA => acetyl-CoA (module M00013, partly present)
Step 1: Propanoyl-CoA => Propenoyl-CoA. Propanoyl-CoA + Oxygen <=> Propenoyl-CoA + Hydrogen peroxide (R12356, EC 1.3.3.6). Catalysed by acyl-CoA oxidase: TPHA0A05790 (TPHA_0A05790).
Step 2: Propenoyl-CoA => 3-Hydroxypropionyl-CoA. 3-Hydroxypropionyl-CoA <=> Propenoyl-CoA + H2O (R03045, EC 4.2.1.-). Catalysed by multifunctional beta-oxidation protein: TPHA0G03440 (TPHA_0G03440).
Step 3: 3-Hydroxypropionyl-CoA => 3-Hydroxypropanoate. 3-Hydroxypropanoate + CoA <=> 3-Hydroxypropionyl-CoA + H2O (R03158, EC 3.1.2.4). Catalysed by 3-hydroxyisobutyryl-CoA hydrolase: TPHA0M01100 (TPHA_0M01100).
Step 4: 3-Hydroxypropanoate => 3-Oxopropanoate. Reaction R01608. No gene is listed for this step.
Step 5: 3-Oxopropanoate => Acetyl-CoA. Reaction R00705 or R00706. No gene is listed for this step.

Further reactions
* Acetoacetyl-CoA <=> Acetyl-CoA. 2 Acetyl-CoA <=> CoA + Acetoacetyl-CoA (R00238, EC 2.3.1.9). Catalysed by acetyl-CoA C-acetyltransferase: TPHA0C01800 (TPHA_0C01800).
* Pyruvate => Oxaloacetate. ATP + Pyruvate + HCO3- <=> ADP + Orthophosphate + Oxaloacetate (R00344, EC 6.4.1.1). Catalysed by pyruvate carboxylase: TPHA0B02650 (TPHA_0B02650), TPHA0J01790 (TPHA_0J01790).
* Acetate => Acetyl-CoA. ATP + Acetate + CoA <=> AMP + Diphosphate + Acetyl-CoA (R00235, EC 6.2.1.1). Catalysed by acetyl-CoA synthetase: TPHA0A01350 (TPHA_0A01350), TPHA0N00220 (TPHA_0N00220).
* Glycerone => Glycerone phosphate. ATP + Glycerone <=> ADP + Glycerone phosphate (R01011, EC 2.7.1.29). Catalysed by triose/dihydroxyacetone kinase / FAD-AMP lyase (cyclizing): TPHA0B01670 (TPHA_0B01670).
* Oxaloacetate => Phosphoenolpyruvate. ATP + Oxaloacetate <=> ADP + Phosphoenolpyruvate + CO2 (R00341, EC 4.1.1.49). Catalysed by phosphoenolpyruvate carboxykinase (ATP): TPHA0E00170 (TPHA_0E00170).
* O-Acetyl-L-serine + Hydrogen sulfide => L-Cysteine. O-Acetyl-L-serine + Hydrogen sulfide <=> L-Cysteine + Acetate (R00897, EC 2.5.1.47). Catalysed by cysteine synthase: TPHA0F00890 (TPHA_0F00890); O-acetylhomoserine/O-acetylserine sulfhydrylase: TPHA0F00420 (TPHA_0F00420).
* D-Ribose 5-phosphate <=> 5-Phospho-alpha-D-ribose 1-diphosphate. ATP + D-Ribose 5-phosphate <=> AMP + 5-Phospho-alpha-D-ribose 1-diphosphate (R01049, EC 2.7.6.1). Catalysed by ribose-phosphate pyrophosphokinase: TPHA0B02060 (TPHA_0B02060), TPHA0G03580 (TPHA_0G03580), TPHA0P00650 (TPHA_0P00650), TPHA0P00690 (TPHA_0P00690).
* 2-Methylcitrate => (Z)-But-2-ene-1,2,3-tricarboxylate. 2-Methylcitrate <=> (Z)-But-2-ene-1,2,3-tricarboxylate + H2O (R04424, EC 4.2.1.79). Catalysed by 2-methylcitrate dehydratase: TPHA0P00490 (TPHA_0P00490).
* Pyruvate => Acetyl-CoA. Pyruvate + CoA + NAD+ <=> Acetyl-CoA + CO2 + NADH + H+ (R00209, EC 1.2.1.104). Catalysed by pyruvate dehydrogenase E1 component subunit alpha: TPHA0A01890 (TPHA_0A01890); pyruvate dehydrogenase E1 component subunit beta: TPHA0B02640 (TPHA_0B02640); dihydrolipoyl dehydrogenase: TPHA0D00520; pyruvate dehydrogenase E2 component (dihydrolipoyllysine-residue acetyltransferase): TPHA0F01420 (TPHA_0F01420).
* Butanoyl-CoA => Crotonoyl-CoA. Butanoyl-CoA + FAD <=> FADH2 + Crotonoyl-CoA (R01175, EC 1.3.3.6). Catalysed by acyl-CoA oxidase: TPHA0A05790.
* 2-Oxoglutarate => Succinyl-CoA. 2-Oxoglutarate + CoA + NAD+ <=> Succinyl-CoA + CO2 + NADH + H+ (R08549, EC 1.2.1.105). Catalysed by 2-oxoglutarate dehydrogenase E1 component: TPHA0F01330; dihydrolipoyl dehydrogenase: TPHA0D00520; 2-oxoglutarate dehydrogenase E2 component (dihydrolipoamide succinyltransferase): TPHA0A01530.
* alpha-D-Glucose 6-phosphate <=> beta-D-Fructose 6-phosphate (R02740, EC 5.3.1.9). Catalysed by glucose-6-phosphate isomerase: TPHA0L01710.
* L-Serine => Ammonia + Pyruvate. L-Serine <=> Pyruvate + Ammonia (R00220, EC 4.3.1.17, 4.3.1.19). Catalysed by threonine dehydratase: TPHA0F03130 (TPHA_0F03130); L-serine/L-threonine ammonia-lyase: TPHA0E04040 (TPHA_0E04040).
* D-Gluconic acid => 6-Phospho-D-gluconate. ATP + D-Gluconic acid <=> ADP + 6-Phospho-D-gluconate (R01737, EC 2.7.1.12). Catalysed by gluconokinase: TPHA0L01250 (TPHA_0L01250).
* Formaldehyde => Formate. S-Formylglutathione + H2O <=> Formate + Glutathione (R00527, EC 3.1.2.12). Catalysed by S-formylglutathione hydrolase: TPHA0I02720 (TPHA_0I02720).
* Formaldehyde => Formate. S-(Hydroxymethyl)glutathione + NAD+ <=> S-Formylglutathione + NADH + H+ (R06983, EC 1.1.1.284). Catalysed by S-(hydroxymethyl)glutathione dehydrogenase / alcohol dehydrogenase: TPHA0F02970 (TPHA_0F02970).

Modules complete in this genome
* Serine biosynthesis, glycerate-3P => serine (M00020)
* Citrate cycle, first carbon oxidation, oxaloacetate => 2-oxoglutarate (M00010)
* Citrate cycle, second carbon oxidation, 2-oxoglutarate => oxaloacetate (M00011)
* Glyoxylate cycle (M00012)
* Glycolysis, core module involving three-carbon compounds (M00002)
* Pentose phosphate pathway (Pentose phosphate cycle) (M00004)
* PRPP biosynthesis, ribose-5P => PRPP (M00005)
* Pentose phosphate pathway, oxidative phase, glucose-6P => ribulose-5P (M00006)
* Glycolysis (Embden-Meyerhof pathway), glucose => pyruvate (M00001)
* Pentose phosphate pathway, non-oxidative phase, fructose-6P => ribose-5P (M00007)
* Citrate cycle (TCA cycle, Krebs cycle) (M00009)
* Glycine cleavage system (M00621)
* Pyruvate oxidation, pyruvate => acetyl-CoA (M00307)
